One subsystem of KBase model GCF_000968535.2, a genome-scale metabolic model of Methylotuvimicrobium alcaliphilum 20Z: 3 reactions and 8 genes.
The model file names no subsystems; reactions are grouped by the subsystem or pathway that their identifiers have in BiGG, VMH, KEGG or MetaCyc, so a group may be only a fragment of its pathway.

1. Sedoheptulose 1,7-bisphosphate D-glyceraldehyde-3-phosphate-lyase, EC 4.1.2.-, 4.1.2.13
   Sedoheptulose 1,7-bisphosphate <=> Glycerone-phosphate + D-Erythrose4-phosphate  (cytosol)
   Genes: (MEALZ_RS19370 and MEALZ_RS18590) or MEALZ_RS20480
   KEGG R01829

2. D-Fructose 6-phosphate:D-glyceraldehyde-3-phosphate glycolaldehyde transferase, EC 2.2.1.1
   D-fructose-6-phosphate + Glyceraldehyde3-phosphate <=> D-Xylulose5-phosphate + D-Erythrose4-phosphate  (cytosol)
   Genes: MEALZ_RS19385 and MEALZ_RS04160
   KEGG R01067

3. D-fructose-6-phosphate D-erythrose-4-phosphate-lyase (adding phosphate; acetyl-phosphate-forming), EC 4.1.2.22
   Phosphate + D-fructose-6-phosphate => H2O + Acetylphosphate + D-Erythrose4-phosphate  (cytosol)
   Genes: MEALZ_RS13875 and MEALZ_RS12580 and MEALZ_RS20475
   KEGG R00761

Subsystem: Carbon fixation in photosynthetic organisms